Automatically generated model for Zebrafish-Brain-wt - Zebrafish-Brain-wt (SimonLammmm/ad-pd-retinoid): Glycine and Serine Metabolism
Organism: an organism or community that the file does not name
5 reactions.
The model file names no subsystems; reactions are grouped by the subsystem or pathway that their identifiers have in BiGG, VMH, KEGG or MetaCyc, so a group may be only a fragment of its pathway.

reaction | equation | compartment | EC | gene rule | PMID
sarcosine:oxygen oxidoreductase (demethylating) [cytosol] | H2O + O2 + Sarcosine -> Hydrogen peroxide + Glycine + Formaldehyde | cytoplasm | 1.5.3.1 | - | -
5,10-Methylenetetrahydrofolate:glycine hydroxymethyltransferase [cytosol] | H2O + Glycine + 5,10-Methylenetetrahydrofolate <-> L-Serine + 5,6,7,8-Tetrahydrofolate | cytoplasm | 2.1.2.1 | - | -
3-Phospho-D-glycerate:NAD+ 2-oxidoreductase [cytosol] | NAD+ + 3-Phospho-D-glycerate -> NADH + H+ + 3-Phosphohydroxypyruvate | cytoplasm | 1.1.1.95 | - | -
3-Phosphoserine:2-oxoglutarate aminotransferase [cytosol] | L-Glutamate + 3-Phosphohydroxypyruvate -> 2-Oxoglutarate + O-Phospho-L-serine | cytoplasm | 2.6.1.52 | - | -
O-phospho-L-serine phosphohydrolase [cytosol] | H2O + O-Phospho-L-serine -> Phosphate + L-Serine | cytoplasm | 3.1.3.3 | - | -